Fatty acid synthesis in Ralstonia pickettii NBRC 102503 (part 1 of 2)
Subsystem of AGORA2 Ralstonia pickettii NBRC 102503, a genome-scale metabolic model of Ralstonia pickettii NBRC 102503, version 2.01. It holds 157 reactions and 38 genes.

1. 10mtundec2eACP[c][e]:nad[c]P+ oxidoreductase (A-specific), EC 1.3.1.10
   10-methyl-trans-undec-2-enoyl-ACP + H+ + NADPH -> 10-methyl-undecanoyl-ACP + NADP+  (cytosol)
   Genes: RP3_RS04060

2. 10-methyl-undecanoyl-ACPmalonyl-[acyl-carrier-protein] C-acyltransferase (decarboxylating), EC 2.3.1.41
   10-methyl-undecanoyl-ACP + H+ + Malonyl-[acyl-carrier protein] -> 12-methyl-3-oxo-tridecanoyl-ACP + acyl carrier protein + CO2  (cytosol)
   Genes: (RP3_RS00530 or RP3_RS04545) and RP3_RS00510

3. 12-methyl-3-oxo-tridecanoyl-ACPNADP+ oxidoreductase, EC 1.1.1.100
   12-methyl-3-oxo-tridecanoyl-ACP + H+ + NADPH <-> 12-methyl-3-hydroxy-tridecanoyl-ACP + NADP+  (cytosol)
   Genes: RP3_RS21515 or RP3_RS02415 or RP3_RS09560 or RP3_RS10895 or RP3_RS13935 or RP3_RS13955 or RP3_RS00520 or RP3_RS08725 or RP3_RS19275

4. Fatty-acyl-ACP synthase (n-C14:0ACP), reversed
   acyl carrier protein + CO2 + H2O + Myristoyl-ACP (n-C14:0ACP) + 2 NADP+ -> Dodecanoyl-ACP (n-C12:0ACP) + 3 H+ + Malonyl-[acyl-carrier protein] + 2 NADPH  (cytosol)

5. 3-oxoacyl-[acyl-carrier-protein] synthase (n-C14:0), EC 2.3.1.41
   Dodecanoyl-ACP (n-C12:0ACP) + H+ + Malonyl-[acyl-carrier protein] -> 3-Oxotetradecanoyl-[acyl-carrier protein] + acyl carrier protein + CO2  (cytosol)
   Genes: RP3_RS00510 and (RP3_RS04545 or RP3_RS00530)

6. 3-oxoacyl-[acyl-carrier-protein] reductase (n-C14:0), EC 1.1.1.100
   3-Oxotetradecanoyl-[acyl-carrier protein] + H+ + NADPH <-> (R)-3-Hydroxytetradecanoyl-[acyl-carrier protein] + NADP+  (cytosol)
   Genes: RP3_RS21515 or RP3_RS02415 or RP3_RS09560 or RP3_RS13935 or RP3_RS10895 or RP3_RS13955 or RP3_RS00520 or RP3_RS08725 or RP3_RS19275

7. 3-hydroxyacyl-[acyl-carrier-protein] dehydratase (n-C14:0), EC 4.2.1.59
   (R)-3-Hydroxytetradecanoyl-[acyl-carrier protein] -> H2O + trans-Tetradec-2-enoyl-[acyl-carrier protein]  (cytosol)

8. enoyl-[acyl-carrier-protein] reductase (NADH) (n-C14:0), EC 1.3.1.9
   H+ + NADH + trans-Tetradec-2-enoyl-[acyl-carrier protein] -> Myristoyl-ACP (n-C14:0ACP) + NAD+  (cytosol)
   Genes: RP3_RS00030

9. 3-oxoacyl-[acyl-carrier-protein] synthase (n-C16:0), EC 2.3.1.41
   H+ + Malonyl-[acyl-carrier protein] + Myristoyl-ACP (n-C14:0ACP) -> 3-Oxohexadecanoyl-[acyl-carrier protein] + acyl carrier protein + CO2  (cytosol)
   Genes: (RP3_RS00530 or RP3_RS04545) and RP3_RS00510

10. 3-oxoacyl-[acyl-carrier-protein] reductase (n-C16:0), EC 1.1.1.100
   3-Oxohexadecanoyl-[acyl-carrier protein] + H+ + NADPH <-> R-3-hydroxypalmitoyl-[acyl-carrier protein] + NADP+  (cytosol)
   Genes: RP3_RS08725 or RP3_RS19275 or RP3_RS00520 or RP3_RS13955 or RP3_RS13935 or RP3_RS10895 or RP3_RS02415 or RP3_RS21515 or RP3_RS09560

11. enoyl-[acyl-carrier-protein] reductase (NADPH) (n-C14:0), EC 1.3.1.10
   H+ + NADPH + trans-Tetradec-2-enoyl-[acyl-carrier protein] -> Myristoyl-ACP (n-C14:0ACP) + NADP+  (cytosol)
   Genes: RP3_RS04060

12. 3-oxoacyl-[acyl-carrier-protein] synthase (n-C10:0), EC 2.3.1.41
   H+ + Malonyl-[acyl-carrier protein] + Octanoyl-ACP (n-C8:0ACP) -> 3-Oxodecanoyl-[acyl-carrier protein] + acyl carrier protein + CO2  (cytosol)
   Genes: RP3_RS00510 and (RP3_RS04545 or RP3_RS00530)

13. 3-oxoacyl-[acyl-carrier-protein] reductase (n-C10:0), EC 1.1.1.100
   3-Oxodecanoyl-[acyl-carrier protein] + H+ + NADPH <-> (R)-3-Hydroxydecanoyl-[acyl-carrier protein] + NADP+  (cytosol)
   Genes: RP3_RS00520 or RP3_RS08725 or RP3_RS19275 or RP3_RS02415 or RP3_RS21515 or RP3_RS09560 or RP3_RS13955 or RP3_RS13935 or RP3_RS10895

14. 3-hydroxyacyl-[acyl-carrier-protein] dehydratase (n-C10:0), EC 4.2.1.59
   (R)-3-Hydroxydecanoyl-[acyl-carrier protein] -> H2O + trans-Dec-2-enoyl-[acyl-carrier protein]  (cytosol)

15. enoyl-[acyl-carrier-protein] reductase (NADH) (n-C10:0), EC 1.3.1.9
   H+ + NADH + trans-Dec-2-enoyl-[acyl-carrier protein] -> Decanoyl-ACP (n-C10:0ACP) + NAD+  (cytosol)
   Genes: RP3_RS00030

16. 3-oxoacyl-[acyl-carrier-protein] synthase (n-C12:0), EC 2.3.1.41
   Decanoyl-ACP (n-C10:0ACP) + H+ + Malonyl-[acyl-carrier protein] -> 3-Oxododecanoyl-[acyl-carrier protein] + acyl carrier protein + CO2  (cytosol)
   Genes: RP3_RS00510 and (RP3_RS00530 or RP3_RS04545)

17. 3-oxoacyl-[acyl-carrier-protein] reductase (n-C12:0), EC 1.1.1.100
   3-Oxododecanoyl-[acyl-carrier protein] + H+ + NADPH <-> (R)-3-Hydroxydodecanoyl-[acyl-carrier protein] + NADP+  (cytosol)
   Genes: RP3_RS13955 or RP3_RS13935 or RP3_RS10895 or RP3_RS02415 or RP3_RS21515 or RP3_RS09560 or RP3_RS08725 or RP3_RS19275 or RP3_RS00520

18. 3-hydroxyacyl-[acyl-carrier-protein] dehydratase (n-C12:0), EC 4.2.1.59
   (R)-3-Hydroxydodecanoyl-[acyl-carrier protein] -> H2O + trans-Dodec-2-enoyl-[acyl-carrier protein]  (cytosol)

19. enoyl-[acyl-carrier-protein] reductase (NADH) (n-C12:0), EC 1.3.1.9
   H+ + NADH + trans-Dodec-2-enoyl-[acyl-carrier protein] -> Dodecanoyl-ACP (n-C12:0ACP) + NAD+  (cytosol)
   Genes: RP3_RS00030

20. enoyl-[acyl-carrier-protein] reductase (NADPH) (n-C12:0), EC 1.3.1.10
   H+ + NADPH + trans-Dodec-2-enoyl-[acyl-carrier protein] -> Dodecanoyl-ACP (n-C12:0ACP) + NADP+  (cytosol)
   Genes: RP3_RS04060

21. enoyl-[acyl-carrier-protein] reductase (NADPH) (n-C10:0), EC 1.3.1.10
   H+ + NADPH + trans-Dec-2-enoyl-[acyl-carrier protein] -> Decanoyl-ACP (n-C10:0ACP) + NADP+  (cytosol)
   Genes: RP3_RS04060

22. 10-methyl-dodecanoyl-ACPmalonyl-[acyl-carrier-protein] C-acyltransferase (decarboxylating), EC 2.3.1.41
   10-methyl-dodecanoyl-ACP + H+ + Malonyl-[acyl-carrier protein] -> 12-methyl-3-oxo-tetra-decanoyl-ACP + acyl carrier protein + CO2  (cytosol)
   Genes: RP3_RS00510 and (RP3_RS00530 or RP3_RS04545)

23. 12-methyl-3-oxo-tetra-decanoyl-ACPNADP+ oxidoreductase, EC 1.1.1.100
   12-methyl-3-oxo-tetra-decanoyl-ACP + H+ + NADPH <-> 12-methyl-3-hydroxy-tetra-decanoyl-ACP + NADP+  (cytosol)
   Genes: RP3_RS00520 or RP3_RS19275 or RP3_RS08725 or RP3_RS09560 or RP3_RS02415 or RP3_RS21515 or RP3_RS13955 or RP3_RS13935 or RP3_RS10895

24. 12-methyl-3-hydroxy-tetra-decanoyl-ACP hydro-lyase, EC 4.2.1.59
   12-methyl-3-hydroxy-tetra-decanoyl-ACP -> 12-methyl-trans-tetra-dec-2-enoyl-ACP + H2O  (cytosol)

25. 12mtmrs2eACP[c][e]:nad[c]P+ oxidoreductase (A-specific), EC 1.3.1.10
   12-methyl-trans-tetra-dec-2-enoyl-ACP + H+ + NADPH -> 12-methyl-tetra-decanoyl-ACP + NADP+  (cytosol)
   Genes: RP3_RS04060

26. 12-methyl-tetra-decanoyl-ACPmalonyl-[acyl-carrier-protein] C-acyltransferase (decarboxylating), EC 2.3.1.41
   12-methyl-tetra-decanoyl-ACP + H+ + Malonyl-[acyl-carrier protein] -> 14-methyl-3-oxo-hexa-decanoyl-ACP + acyl carrier protein + CO2  (cytosol)
   Genes: (RP3_RS00530 or RP3_RS04545) and RP3_RS00510

27. 14-methyl-3-oxo-hexa-decanoyl-ACPNADP+ oxidoreductase, EC 1.1.1.100
   14-methyl-3-oxo-hexa-decanoyl-ACP + H+ + NADPH <-> 14-methyl-3-hydroxy-hexa-decanoyl-ACP + NADP+  (cytosol)
   Genes: RP3_RS19275 or RP3_RS08725 or RP3_RS00520 or RP3_RS13955 or RP3_RS13935 or RP3_RS10895 or RP3_RS09560 or RP3_RS02415 or RP3_RS21515

28. 14-methyl-3-hydroxy-hexa-decanoyl-ACP hydro-lyase, EC 4.2.1.59
   14-methyl-3-hydroxy-hexa-decanoyl-ACP -> 14-methyl-trans-hexa-dec-2-enoyl-ACP + H2O  (cytosol)

29. 14mtpalm2eACP[c][e]:nad[c]P+ oxidoreductase (A-specific), EC 1.3.1.10
   14-methyl-trans-hexa-dec-2-enoyl-ACP + H+ + NADPH -> 14-methyl-hexa-decanoyl-ACP + NADP+  (cytosol)
   Genes: RP3_RS04060

30. 14-methyl-trans-hexa-dec-2-enoyl-ACPNAD+ oxidoreductase (A-specific), EC 1.3.1.9
   14-methyl-trans-hexa-dec-2-enoyl-ACP + H+ + NADH -> 14-methyl-hexa-decanoyl-ACP + NAD+  (cytosol)
   Genes: RP3_RS00030

31. 12-methyl-trans-tetra-dec-2-enoyl-ACPNAD+ oxidoreductase (A-specific), EC 1.3.1.9
   12-methyl-trans-tetra-dec-2-enoyl-ACP + H+ + NADH -> 12-methyl-tetra-decanoyl-ACP + NAD+  (cytosol)
   Genes: RP3_RS00030

32. 11-methyl-dodecanoyl-ACPmalonyl-[acyl-carrier-protein] C-acyltransferase (decarboxylating), EC 2.3.1.41
   11-methyl-dodecanoyl-ACP + H+ + Malonyl-[acyl-carrier protein] -> 13-methyl-3-oxo-tetra-decanoyl-ACP + acyl carrier protein + CO2  (cytosol)
   Genes: RP3_RS00510 and (RP3_RS00530 or RP3_RS04545)

33. 13-methyl-3-oxo-tetra-decanoyl-ACPNADP+ oxidoreductase, EC 1.1.1.100
   13-methyl-3-oxo-tetra-decanoyl-ACP + H+ + NADPH <-> 13-methyl-3-hydroxy-tetra-decanoyl-ACP + NADP+  (cytosol)
   Genes: RP3_RS08725 or RP3_RS19275 or RP3_RS00520 or RP3_RS10895 or RP3_RS13935 or RP3_RS13955 or RP3_RS21515 or RP3_RS02415 or RP3_RS09560

34. 13-methyl-3-hydroxy-tetra-decanoyl-ACP hydro-lyase, EC 4.2.1.59
   13-methyl-3-hydroxy-tetra-decanoyl-ACP -> 13-methyl-trans-tetra-dec-2-enoyl-ACP + H2O  (cytosol)

35. 13mtmrs2eACP[c][e]:nad[c]P+ oxidoreductase (A-specific), EC 1.3.1.10
   13-methyl-trans-tetra-dec-2-enoyl-ACP + H+ + NADPH -> 13-methyl-tetra-decanoyl-ACP + NADP+  (cytosol)
   Genes: RP3_RS04060

36. 13-methyl-tetra-decanoyl-ACPmalonyl-[acyl-carrier-protein] C-acyltransferase (decarboxylating), EC 2.3.1.41
   13-methyl-tetra-decanoyl-ACP + H+ + Malonyl-[acyl-carrier protein] -> 15-methyl-3-oxo-hexa-decanoyl-ACP + acyl carrier protein + CO2  (cytosol)
   Genes: (RP3_RS04545 or RP3_RS00530) and RP3_RS00510

37. 15-methyl-3-oxo-hexa-decanoyl-ACPNADP+ oxidoreductase, EC 1.1.1.100
   15-methyl-3-oxo-hexa-decanoyl-ACP + H+ + NADPH <-> 15-methyl-3-hydroxy-hexa-decanoyl-ACP + NADP+  (cytosol)
   Genes: RP3_RS08725 or RP3_RS19275 or RP3_RS00520 or RP3_RS13935 or RP3_RS10895 or RP3_RS13955 or RP3_RS21515 or RP3_RS02415 or RP3_RS09560

38. 15-methyl-3-hydroxy-hexa-decanoyl-ACP hydro-lyase, EC 4.2.1.59
   15-methyl-3-hydroxy-hexa-decanoyl-ACP -> 15-methyl-trans-hexa-dec-2-enoyl-ACP + H2O  (cytosol)

39. 15mtpalm2eACP[c][e]:nad[c]P+ oxidoreductase (A-specific), EC 1.3.1.10
   15-methyl-trans-hexa-dec-2-enoyl-ACP + H+ + NADPH -> 15-methyl-hexa-decanoyl-ACP + NADP+  (cytosol)
   Genes: RP3_RS04060

40. 15-methyl-trans-hexa-dec-2-enoyl-ACPNAD+ oxidoreductase (A-specific), EC 1.3.1.9
   15-methyl-trans-hexa-dec-2-enoyl-ACP + H+ + NADH -> 15-methyl-hexa-decanoyl-ACP + NAD+  (cytosol)
   Genes: RP3_RS00030

41. 13-methyl-trans-tetra-dec-2-enoyl-ACPNAD+ oxidoreductase (A-specific), EC 1.3.1.9
   13-methyl-trans-tetra-dec-2-enoyl-ACP + H+ + NADH -> 13-methyl-tetra-decanoyl-ACP + NAD+  (cytosol)
   Genes: RP3_RS00030

42. 12-methyl-tridecanoyl-ACPmalonyl-[acyl-carrier-protein] C-acyltransferase (decarboxylating), EC 2.3.1.41
   12-methyl-tridecanoyl-ACP + H+ + Malonyl-[acyl-carrier protein] -> 14-methyl-3-oxo-pentadecanoyl-ACP + acyl carrier protein + CO2  (cytosol)
   Genes: (RP3_RS00530 or RP3_RS04545) and RP3_RS00510

43. 14-methyl-3-oxo-pentadecanoyl-ACPNADP+ oxidoreductase, EC 1.1.1.100
   14-methyl-3-oxo-pentadecanoyl-ACP + H+ + NADPH <-> 14-methyl-3-hydroxy-pentadecanoyl-ACP + NADP+  (cytosol)
   Genes: RP3_RS08725 or RP3_RS19275 or RP3_RS00520 or RP3_RS13955 or RP3_RS13935 or RP3_RS10895 or RP3_RS02415 or RP3_RS21515 or RP3_RS09560

44. 3-oxoacyl-[acyl-carrier-protein] synthase (n-C18:0), EC 2.3.1.41
   H+ + Malonyl-[acyl-carrier protein] + Palmitoyl-ACP (n-C16:0ACP) -> 3-Oxooctadecanoyl-[acyl-carrier protein] + acyl carrier protein + CO2  (cytosol)
   Genes: (RP3_RS00530 or RP3_RS04545) and RP3_RS00510

45. 3-oxoacyl-[acyl-carrier-protein] reductase (n-C18:0), EC 1.1.1.100
   3-Oxooctadecanoyl-[acyl-carrier protein] + H+ + NADPH <-> (R)-3-Hydroxyoctadecanoyl-[acyl-carrier protein] + NADP+  (cytosol)
   Genes: RP3_RS00520 or RP3_RS08725 or RP3_RS19275 or RP3_RS02415 or RP3_RS21515 or RP3_RS09560 or RP3_RS13955 or RP3_RS13935 or RP3_RS10895

46. 3-hydroxyacyl-[acyl-carrier-protein] dehydratase (n-C18:0), EC 4.2.1.59
   (R)-3-Hydroxyoctadecanoyl-[acyl-carrier protein] -> H2O + trans-octadec-2-enoyl-[acyl-carrier protein]  (cytosol)

47. enoyl-[acyl-carrier-protein] reductase (NADH) (n-C18:0), EC 1.3.1.9
   H+ + NADH + trans-octadec-2-enoyl-[acyl-carrier protein] -> NAD+ + Octadecanoyl-ACP (n-C18:0ACP)  (cytosol)
   Genes: RP3_RS00030

48. enoyl-[acyl-carrier-protein] reductase (NADPH) (n-C18:0), EC 1.3.1.10
   H+ + NADPH + trans-octadec-2-enoyl-[acyl-carrier protein] -> NADP+ + Octadecanoyl-ACP (n-C18:0ACP)  (cytosol)
   Genes: RP3_RS04060

49. 2-methylpropionyl-ACPmalonyl-[acyl-carrier-protein] C-acyltransferase (decarboxylating), EC 2.3.1.41
   2-methylpropionyl-ACP,isobutyryl-ACP + H+ + Malonyl-[acyl-carrier protein] -> 4-methyl-3-oxo-pentanoyl-ACP + acyl carrier protein + CO2  (cytosol)
   Genes: RP3_RS00510 and (RP3_RS00530 or RP3_RS04545)

50. 4-methyl-3-oxo-pentanoyl-ACPNADP+ oxidoreductase, EC 1.1.1.100
   4-methyl-3-oxo-pentanoyl-ACP + H+ + NADPH <-> 4-methyl-3-hydroxy-pentanoyl-ACP + NADP+  (cytosol)
   Genes: RP3_RS00520 or RP3_RS08725 or RP3_RS19275 or RP3_RS02415 or RP3_RS21515 or RP3_RS09560 or RP3_RS13955 or RP3_RS13935 or RP3_RS10895

51. 3-methylbutanoyl-ACPmalonyl-[acyl-carrier-protein] C-acyltransferase (decarboxylating), EC 2.3.1.41
   3-methylbutanoyl-ACP,isovaleryl-ACP + H+ + Malonyl-[acyl-carrier protein] -> 5-methyl-3-oxo-hexanoyl-ACP + acyl carrier protein + CO2  (cytosol)
   Genes: RP3_RS00510 and (RP3_RS04545 or RP3_RS00530)

52. 5-methyl-3-oxo-hexanoyl-ACPNADP+ oxidoreductase, EC 1.1.1.100
   5-methyl-3-oxo-hexanoyl-ACP + H+ + NADPH <-> 5-methyl-3-hydroxy-hexanoyl-ACP + NADP+  (cytosol)
   Genes: RP3_RS13935 or RP3_RS10895 or RP3_RS13955 or RP3_RS09560 or RP3_RS21515 or RP3_RS02415 or RP3_RS19275 or RP3_RS08725 or RP3_RS00520

53. 5-methyl-3-hydroxy-hexanoyl-ACP hydro-lyase, EC 4.2.1.59
   5-methyl-3-hydroxy-hexanoyl-ACP -> 5-methyl-trans-hex-2-enoyl-ACP + H2O  (cytosol)

54. 5mthex2eACP[c][e]:nad[c]P+ oxidoreductase (A-specific), EC 1.3.1.10
   5-methyl-trans-hex-2-enoyl-ACP + H+ + NADPH -> 5-methyl-hexanoyl-ACP + NADP+  (cytosol)
   Genes: RP3_RS04060

55. 5-methyl-hexanoyl-ACPmalonyl-[acyl-carrier-protein] C-acyltransferase (decarboxylating), EC 2.3.1.41
   5-methyl-hexanoyl-ACP + H+ + Malonyl-[acyl-carrier protein] -> 7-methyl-3-oxo-octanoyl-ACP + acyl carrier protein + CO2  (cytosol)
   Genes: RP3_RS00510 and (RP3_RS00530 or RP3_RS04545)

56. 7-methyl-3-oxo-octanoyl-ACPNADP+ oxidoreductase, EC 1.1.1.100
   7-methyl-3-oxo-octanoyl-ACP + H+ + NADPH <-> 7-methyl-3-hydroxy-octanoyl-ACP + NADP+  (cytosol)
   Genes: RP3_RS13935 or RP3_RS10895 or RP3_RS13955 or RP3_RS09560 or RP3_RS21515 or RP3_RS02415 or RP3_RS19275 or RP3_RS08725 or RP3_RS00520

57. 7-methyl-3-hydroxy-octanoyl-ACP hydro-lyase, EC 4.2.1.59
   7-methyl-3-hydroxy-octanoyl-ACP -> 7-methyl-trans-oct-2-enoyl-ACP + H2O  (cytosol)

58. 7mtoct2eACP[c][e]:nad[c]P+ oxidoreductase (A-specific), EC 1.3.1.10
   7-methyl-trans-oct-2-enoyl-ACP + H+ + NADPH -> 7-methyl-octanoyl-ACP + NADP+  (cytosol)
   Genes: RP3_RS04060

59. 7-methyl-octanoyl-ACPmalonyl-[acyl-carrier-protein] C-acyltransferase (decarboxylating), EC 2.3.1.41
   7-methyl-octanoyl-ACP + H+ + Malonyl-[acyl-carrier protein] -> 9-methyl-3-oxo-decanoyl-ACP + acyl carrier protein + CO2  (cytosol)
   Genes: RP3_RS00510 and (RP3_RS04545 or RP3_RS00530)

60. 9-methyl-3-oxo-decanoyl-ACPNADP+ oxidoreductase, EC 1.1.1.100
   9-methyl-3-oxo-decanoyl-ACP + H+ + NADPH <-> 9-methyl-3-hydroxy-decanoyl-ACP + NADP+  (cytosol)
   Genes: RP3_RS00520 or RP3_RS19275 or RP3_RS08725 or RP3_RS09560 or RP3_RS21515 or RP3_RS02415 or RP3_RS10895 or RP3_RS13935 or RP3_RS13955

61. 9-methyl-3-hydroxy-decanoyl-ACP hydro-lyase, EC 4.2.1.59
   9-methyl-3-hydroxy-decanoyl-ACP -> 9-methyl-trans-dec-2-enoyl-ACP + H2O  (cytosol)

62. 9mtdec2eACP[c][e]:nad[c]P+ oxidoreductase (A-specific, EC 1.3.1.10
   9-methyl-trans-dec-2-enoyl-ACP + H+ + NADPH -> 9-methyl-decanoyl-ACP + NADP+  (cytosol)
   Genes: RP3_RS04060

63. 9-methyl-decanoyl-ACPmalonyl-[acyl-carrier-protein] C-acyltransferase (decarboxylating), EC 2.3.1.41
   9-methyl-decanoyl-ACP + H+ + Malonyl-[acyl-carrier protein] -> 11-methyl-3-oxo-dodecanoyl-ACP + acyl carrier protein + CO2  (cytosol)
   Genes: (RP3_RS00530 or RP3_RS04545) and RP3_RS00510

64. 11-methyl-3-oxo-dodecanoyl-ACPNADP+ oxidoreductase, EC 1.1.1.100
   11-methyl-3-oxo-dodecanoyl-ACP + H+ + NADPH <-> 11-methyl-3-hydroxy-dodecanoyl-ACP + NADP+  (cytosol)
   Genes: RP3_RS00520 or RP3_RS08725 or RP3_RS19275 or RP3_RS21515 or RP3_RS02415 or RP3_RS09560 or RP3_RS13935 or RP3_RS10895 or RP3_RS13955

65. 11-methyl-3-hydroxy-dodecanoyl-ACP hydro-lyase, EC 4.2.1.59
   11-methyl-3-hydroxy-dodecanoyl-ACP -> 11-methyl-trans-dodec-2-enoyl-ACP + H2O  (cytosol)

66. 11mtddec2eACP[c][e]:nad[c]P+ oxidoreductase (A-specific), EC 1.3.1.10
   11-methyl-trans-dodec-2-enoyl-ACP + H+ + NADPH -> 11-methyl-dodecanoyl-ACP + NADP+  (cytosol)
   Genes: RP3_RS04060

67. 11-methyl-trans-dodec-2-enoyl-ACPNAD+ oxidoreductase (A-specific), EC 1.3.1.9
   11-methyl-trans-dodec-2-enoyl-ACP + H+ + NADH -> 11-methyl-dodecanoyl-ACP + NAD+  (cytosol)
   Genes: RP3_RS00030

68. 9-methyl-trans-dec-2-enoyl-ACPNAD+ oxidoreductase (A-specific), EC 1.3.1.9
   9-methyl-trans-dec-2-enoyl-ACP + H+ + NADH -> 9-methyl-decanoyl-ACP + NAD+  (cytosol)
   Genes: RP3_RS00030

69. 7-methyl-trans-oct-2-enoyl-ACPNAD+ oxidoreductase (A-specific), EC 1.3.1.9
   7-methyl-trans-oct-2-enoyl-ACP + H+ + NADH -> 7-methyl-octanoyl-ACP + NAD+  (cytosol)
   Genes: RP3_RS00030

70. 5-methyl-trans-hex-2-enoyl-ACPNAD+ oxidoreductase (A-specific), EC 1.3.1.9
   5-methyl-trans-hex-2-enoyl-ACP + H+ + NADH -> 5-methyl-hexanoyl-ACP + NAD+  (cytosol)
   Genes: RP3_RS00030

71. 4-methyl-3-oxo-hexanoyl-ACPmalonyl-[acyl-carrier-protein] C-acyltransferase (decarboxylating), EC 2.3.1.41
   2-methylbutanoyl-ACP,2-methylbutyryl-ACP + H+ + Malonyl-[acyl-carrier protein] -> 4-methyl-3-oxo-hexanoyl-ACP + acyl carrier protein + CO2  (cytosol)
   Genes: (RP3_RS04545 or RP3_RS00530) and RP3_RS00510

72. 4-methyl-3-oxo-hexanoyl-ACPNADP+ oxidoreductase, EC 1.1.1.100
   4-methyl-3-oxo-hexanoyl-ACP + H+ + NADPH <-> 4-methyl-3-hydroxy-hexanoyl-ACP + NADP+  (cytosol)
   Genes: RP3_RS19275 or RP3_RS08725 or RP3_RS00520 or RP3_RS10895 or RP3_RS13935 or RP3_RS13955 or RP3_RS09560 or RP3_RS21515 or RP3_RS02415

73. 4-methyl-3-hydroxy-hexanoyl-ACP hydro-lyase, EC 4.2.1.59
   4-methyl-3-hydroxy-hexanoyl-ACP -> 4-methyl-trans-hex-2-enoyl-ACP + H2O  (cytosol)

74. 4mthex2eACP[c][e]:nad[c]P+ oxidoreductase (A-specific), EC 1.3.1.10
   4-methyl-trans-hex-2-enoyl-ACP + H+ + NADPH -> 4-methyl-hexanoyl-ACP + NADP+  (cytosol)
   Genes: RP3_RS04060

75. 4-methyl-hexanoyl-ACPmalonyl-[acyl-carrier-protein] C-acyltransferase (decarboxylating), EC 2.3.1.41
   4-methyl-hexanoyl-ACP + H+ + Malonyl-[acyl-carrier protein] -> 6-methyl-3-oxo-octanoyl-ACP + acyl carrier protein + CO2  (cytosol)
   Genes: RP3_RS00510 and (RP3_RS04545 or RP3_RS00530)

76. 6-methyl-3-oxo-octanoyl-ACPNADP+ oxidoreductase, EC 1.1.1.100
   6-methyl-3-oxo-octanoyl-ACP + H+ + NADPH <-> 6-methyl-3-hydroxy-octanoyl-ACP + NADP+  (cytosol)
   Genes: RP3_RS00520 or RP3_RS08725 or RP3_RS19275 or RP3_RS02415 or RP3_RS21515 or RP3_RS09560 or RP3_RS13955 or RP3_RS13935 or RP3_RS10895

77. 6-methyl-3-hydroxy-octanoyl-ACP hydro-lyase, EC 4.2.1.59
   6-methyl-3-hydroxy-octanoyl-ACP -> 6-methyl-trans-oct-2-enoyl-ACP + H2O  (cytosol)

78. 6mtoct2eACP[c][e]:nad[c]P+ oxidoreductase (A-specific), EC 1.3.1.10
   6-methyl-trans-oct-2-enoyl-ACP + H+ + NADPH -> 6-methyl-octanoyl-ACP + NADP+  (cytosol)
   Genes: RP3_RS04060

79. 6-methyl-octanoyl-ACPmalonyl-[acyl-carrier-protein] C-acyltransferase (decarboxylating), EC 2.3.1.41
   6-methyl-octanoyl-ACP + H+ + Malonyl-[acyl-carrier protein] -> 8-methyl-3-oxo-decanoyl-ACP + acyl carrier protein + CO2  (cytosol)
   Genes: (RP3_RS04545 or RP3_RS00530) and RP3_RS00510